Pantoea.dispersa_22_model (LanCong07/maize): Valine, leucine, and isoleucine metabolism
Organism: Pantoea dispersa
9 reactions and 1 gene.
The model file names no subsystems; reactions are grouped by the subsystem or pathway that their identifiers have in BiGG, VMH, KEGG or MetaCyc, so a group may be only a fragment of its pathway.

- (R)-2,3-Dihydroxy-3-methylbutanoate => 3-Methyl-2-oxobutanoate + H2O in the cytosol. Dihydroxy-acid dehydratase (2,3-dihydroxy-3-methylbutanoate) (EC 4.2.1.9), encoded by bin3_SPAdes_re_assembly_contigs_fa_10.
- 3-Methyl-2-oxobutanoate + L-Alanine <=> Pyruvate + L-Valine in the cytosol. Valine-pyruvate aminotransferase (EC 2.6.1.66), no gene assigned.
- 2-Oxobutanoate + H+ + Pyruvate => (S)-2-Aceto-2-hydroxybutanoate + CO2 in the cytosol. 2-aceto-2-hydroxybutanoate synthase (EC 2.2.1.6), no gene assigned.
- (S)-2-Aceto-2-hydroxybutanoate + H+ + NADPH <=> (R)-2,3-Dihydroxy-3-methylpentanoate + NADP+ in the cytosol. Ketol-acid reductoisomerase (2-Acetolactate) (EC 1.1.1.86), no gene assigned.
- (R)-2,3-Dihydroxy-3-methylpentanoate => (S)-3-Methyl-2-oxopentanoate + H2O in the cytosol. Dihydroxy-acid dehydratase (2,3-dihydroxy-3-methylpentanoate) (EC 4.2.1.9), encoded by bin3_SPAdes_re_assembly_contigs_fa_10.
- H2O + L-Isoleucine + NAD+ <=> (S)-3-Methyl-2-oxopentanoate + H+ + NADH + Ammonium in the cytosol. Valine dehydrogenase, no gene assigned.
- H+ + 2 Pyruvate => (S)-2-Acetolactate + CO2 in the cytosol. Acetolactate synthase (EC 2.2.1.6), no gene assigned.
- (R)-2,3-Dihydroxy-3-methylbutanoate + NADP+ <=> (S)-2-Acetolactate + H+ + NADPH in the cytosol. Ketol-acid reductoisomerase (2,3-dihydroxy-3-methylbutanoate) (EC 1.1.1.383, 1.1.1.86), no gene assigned.
- L-Threonine => 2-Oxobutanoate + Ammonium in the cytosol. L-threonine deaminase (EC 4.3.1.19), no gene assigned.